Murein Recycling in Clostridium acetobutylicum ATCC 824
Subsystem of EMBL GEMs Clostridium acetobutylicum ATCC 824, a genome-scale metabolic model of Clostridium acetobutylicum ATCC 824. It holds 13 reactions and 7 genes.
The model file names no subsystems; reactions are grouped by the subsystem or pathway that their identifiers have in BiGG, VMH, KEGG or MetaCyc, so a group may be only a fragment of its pathway.

- H2O + Two disacharide linked murein units, pentapeptide crosslinked tetrapeptide (A2pm->D-ala) (middle of chain) → Two linked disacharide pentapeptide and tetrapeptide murein units (uncrosslinked, middle of chain) in the periplasm. Murein D,D-endopeptidase (murein5px4p) (periplasm), encoded by NP_347629.1.
- H2O + Three disacharide linked murein units (tetrapeptide crosslinked tetrapeptide (A2pm->D-ala) & tetrapeptide corsslinked tetrapeptide (A2pm->D-ala)) (middle of chain) → Three disacharide linked murein units (tetrapeptide crosslinked tetrapeptide (A2pm->D-ala), one uncrosslinked tetrapaptide) (middle of chain) in the periplasm. Murein D,D-endopeptidase (murein4px4px4p) (periplasm), encoded by NP_347629.1.
- Three disacharide linked murein units (tetrapeptide crosslinked tetrapeptide (A2pm->D-ala), one uncrosslinked tetrapaptide) (middle of chain) → N-Acetyl-D-glucosamine(anhydrous)N-Acetylmuramyl-tetrapeptide + Two disacharide linked murein units, tetrapeptide corsslinked tetrapeptide (A2pm->D-ala) (middle of chain) in the periplasm. Murein lytic transglycosylase (murein4px4p4p) (periplasm), encoded by NP_347734.1 or NP_349284.1 or NP_349353.1.
- N-Acetyl-D-glucosamine(anhydrous)N-Acetylmuramyl-tetrapeptide + H2O → L-alanine-D-glutamate-meso-2,6-diaminoheptanedioate-D-alanine + N-Acetyl-D-glucosamine(anhydrous)N-Acetylmuramic acid in the periplasm. N-Acetyl-D-glucosamine(anhydrous)N-Acetylmuramyl-tetrapeptide amidase (periplasm), encoded by NP_348447.1.
- N-Acetyl-D-glucosamine(anhydrous)N-Acetylmuramic acid [periplasm] + H+ [periplasm] → N-Acetyl-D-glucosamine(anhydrous)N-Acetylmuramic acid [cytosol] + H+ [cytosol]. GlcNAc-anhMurNAc transport in via proton symport (periplasm), no gene assigned.
- N-Acetyl-D-glucosamine(anhydrous)N-Acetylmuramic acid + H2O → N-Acetyl-D-glucosamine + 1,6-anhydrous-N-Acetylmuramate in the cytosol. N-Acetyl-D-glucosamine(anhydrous)N-Acetylmuramyl beta -1,4-N-acetylglucosaminidase, no gene assigned.
- N-Acetyl-D-glucosamine + ATP → N-Acetyl-D-glucosamine 6-phosphate + ADP + H+ in the cytosol. N-acetylglucosamine kinase (EC 2.7.1.59), no gene assigned.
- 1,6-anhydrous-N-Acetylmuramate + ATP + H2O → N-acetylmuramate 6-phosphate + ADP + H+ in the cytosol. 1,6-anhydrous-N-Acetylmuramate kinase, no gene assigned.
- H2O + Two disacharide linked murein units, tetrapeptide corsslinked tetrapeptide (A2pm->D-ala) (middle of chain) → Two linked disacharide tetrapeptide murein units (uncrosslinked, middle of chain) in the periplasm. Murein D,D-endopeptidase (murein4px4p) (periplasm), encoded by NP_347629.1.
- Two linked disacharide tetrapeptide murein units (uncrosslinked, middle of chain) → 2 N-Acetyl-D-glucosamine(anhydrous)N-Acetylmuramyl-tetrapeptide in the periplasm. Murein lytic transglycosylase (murein4p4p) (periplasm), encoded by NP_347734.1 or NP_349284.1 or NP_349353.1.
- H2O + Two disacharide linked murein units, pentapeptide corsslinked tripeptide (A2pm->A2pm) (middle of chain) → Two linked disacharide pentapeptide and tripeptide murein units (uncrosslinked, middle of chain) in the periplasm. Murein L,D-endopeptidase (murein5px3p) (periplasm), encoded by NP_347883.1 or NP_349026.1.
- Two linked disacharide tetrapeptide and tripeptide murein units (uncrosslinked, middle of chain) → N-Acetyl-D-glucosamine(anhydrous)N-Acetylmuramyl-tripeptide + N-Acetyl-D-glucosamine(anhydrous)N-Acetylmuramyl-tetrapeptide in the periplasm. Murein lytic transglycosylase (murein4p3p) (periplasm), encoded by NP_347734.1 or NP_349284.1 or NP_349353.1.
- N-Acetyl-D-glucosamine(anhydrous)N-Acetylmuramyl-tripeptide + H2O → L-alanine-D-glutamate-meso-2,6-diaminoheptanedioate + N-Acetyl-D-glucosamine(anhydrous)N-Acetylmuramic acid in the periplasm. N-Acetyl-D-glucosamine(anhydrous)N-Acetylmuramyl-tripeptide amidase (periplasm), encoded by NP_348447.1.